Carbon fixation in photosynthetic organisms in an organism or community that the file does not name
Subsystem of 2025-01-21-gap-filled-all-independent (C-CoMP-STC/GEM-mit1002), a genome-scale metabolic model of an organism or community that the file does not name. It holds 3 reactions and 3 genes.
The model file names no subsystems; reactions are grouped by the subsystem or pathway that their identifiers have in BiGG, VMH, KEGG or MetaCyc, so a group may be only a fragment of its pathway.

1. ATP:D-ribulose-5-phosphate 1-phosphotransferase, EC 2.7.1.19
   ATP + D-Ribulose5-phosphate → ADP + H+ + D-Ribulose 1,5-bisphosphate  (cytosol)
   Genes: 3845_gene

2. Sedoheptulose 1,7-bisphosphate D-glyceraldehyde-3-phosphate-lyase, EC 4.1.2.13, 4.1.2.-
   Sedoheptulose 1,7-bisphosphate ⇌ Glycerone-phosphate + D-Erythrose4-phosphate  (cytosol)
   Genes: 842_gene

3. D-Fructose 6-phosphate:D-glyceraldehyde-3-phosphate glycolaldehyde transferase, EC 2.2.1.1
   D-fructose-6-phosphate + Glyceraldehyde3-phosphate ⇌ D-Xylulose5-phosphate + D-Erythrose4-phosphate  (cytosol)
   Genes: 839_gene